Cardiolipin Biosynthesis CL(20:4(5Z,8Z,11Z,14Z)/22:6(4Z,7Z,10Z,13Z,16Z,19Z)/22:6(4Z,7Z,10Z,13Z,16Z,19Z)/18:1(9Z)) (SMP0095275, PW096296)

Organism: Rattus norvegicus
Category: Metabolic

Steps
1. NADH + Dihydroxyacetone phosphate + Hydrogen Ion => NAD + Glycerol 3-phosphate; catalyst: Glycerol-3-phosphate dehydrogenase [NAD(+)], cytoplasmic (Gpd1l)
2. Arachidonyl-CoA + Glycerol 3-phosphate => Coenzyme A + LPA(20:4(5Z,8Z,11Z,14Z)/0:0); catalyst: Glycerol-3-phosphate acyltransferase 2, mitochondrial (Gpat2)
3. Docosahexaenoyl-CoA + LPA(20:4(5Z,8Z,11Z,14Z)/0:0) => Coenzyme A + PA(20:4(5Z,8Z,11Z,14Z)/22:6(4Z,7Z,10Z,13Z,16Z,19Z)); catalyst: 1-acylglycerol-3-phosphate O-acyltransferase 1
4. Transport: PA(20:4(5Z,8Z,11Z,14Z)/22:6(4Z,7Z,10Z,13Z,16Z,19Z)) [Mitochondrial Outer Membrane] => PA(20:4(5Z,8Z,11Z,14Z)/22:6(4Z,7Z,10Z,13Z,16Z,19Z)) [Mitochondrial Inner Membrane]
5. Cytidine triphosphate + PA(20:4(5Z,8Z,11Z,14Z)/22:6(4Z,7Z,10Z,13Z,16Z,19Z)) => CDP-DG(20:4(5Z,8Z,11Z,14Z)/22:6(4Z,7Z,10Z,13Z,16Z,19Z)) + Pyrophosphate; catalyst: Phosphatidate cytidylyltransferase (Cds2); EC 2.7.7.41
6. CDP-DG(20:4(5Z,8Z,11Z,14Z)/22:6(4Z,7Z,10Z,13Z,16Z,19Z)) + Glycerol 3-phosphate => PGP(20:4(5Z,8Z,11Z,14Z)/22:6(4Z,7Z,10Z,13Z,16Z,19Z)) + Cytidine monophosphate; catalyst: CDP-diacylglycerol--glycerol-3-phosphate 3-phosphatidyltransferase (Pgs1); EC 2.7.8.5
7. PGP(20:4(5Z,8Z,11Z,14Z)/22:6(4Z,7Z,10Z,13Z,16Z,19Z)) + Water => PG(20:4(5Z,8Z,11Z,14Z)/22:6(4Z,7Z,10Z,13Z,16Z,19Z)) + Phosphate; catalyst: Phosphatidylglycerophosphatase and protein-tyrosine phosphatase 1 (Ptpmt1)
8. CDP-DG(22:6(4Z,7Z,10Z,13Z,16Z,19Z)/18:1(9Z)) + PG(20:4(5Z,8Z,11Z,14Z)/22:6(4Z,7Z,10Z,13Z,16Z,19Z)) => Cytidine monophosphate + CL(20:4(5Z,8Z,11Z,14Z)/22:6(4Z,7Z,10Z,13Z,16Z,19Z)/22:6(4Z,7Z,10Z,13Z,16Z,19Z)/18:1(9Z)); catalyst: Cardiolipin synthase (CMP-forming) (Crls1)

Linked pathways
Glycolysis via Dihydroxyacetone phosphate

Proteins
Phosphatidate cytidylyltransferase (Cds2, G3V8W2); Phosphatidylglycerophosphatase and protein-tyrosine phosphatase 1 (Ptpmt1, G3V7B6); CDP-diacylglycerol--glycerol-3-phosphate 3-phosphatidyltransferase (Pgs1, D4A5W8); Cardiolipin synthase (CMP-forming) (Crls1, Q5U2V5); Glycerol-3-phosphate dehydrogenase [NAD(+)] (Gpd1l, D3ZAP9); Glycerol-3-phosphate acyltransferase 2, mitochondrial (Gpat2, D3ZI76); 1-acylglycerol-3-phosphate O-acyltransferase 1

Metabolites
Arachidonyl-CoA; CDP-DG(20:4(5Z,8Z,11Z,14Z)/22:6(4Z,7Z,10Z,13Z,16Z,19Z)); CDP-DG(22:6(4Z,7Z,10Z,13Z,16Z,19Z)/18:1(9Z)); CL(20:4(5Z,8Z,11Z,14Z)/22:6(4Z,7Z,10Z,13Z,16Z,19Z)/22:6(4Z,7Z,10Z,13Z,16Z,19Z)/18:1(9Z)); Coenzyme A; Cytidine monophosphate; Cytidine triphosphate; Dihydroxyacetone phosphate; Docosahexaenoyl-CoA; Glycerol 3-phosphate; Hydrogen Ion; LPA(20:4(5Z,8Z,11Z,14Z)/0:0); NAD; NADH; PA(20:4(5Z,8Z,11Z,14Z)/22:6(4Z,7Z,10Z,13Z,16Z,19Z)); PG(20:4(5Z,8Z,11Z,14Z)/22:6(4Z,7Z,10Z,13Z,16Z,19Z)); PGP(20:4(5Z,8Z,11Z,14Z)/22:6(4Z,7Z,10Z,13Z,16Z,19Z)); Phosphate; Pyrophosphate; Water

Summary
Cardiolipin (CL) is an important component of the inner mitochondrial membrane where it constitutes about 20% of the total lipid composition. It is essential for the optimal function of numerous enzymes that are involved in mitochondrial energy metabolism (Wikipedia). Cardiolipin biosynthesis occurs mainly in the mitochondria, but there also exists an alternative synthesis route for CDP-diacylglycerol that takes place in the endoplasmic reticulum. This second route may supplement this pathway. All membrane-localized enzymes are coloured dark green in the image. First, dihydroxyacetone phosphate (or glycerone phosphate) from glycolysis is used by the cytosolic enzyme glycerol-3-phosphate dehydrogenase [NAD(+)] to synthesize sn-glycerol 3-phosphate. Second, the mitochondrial outer membrane enzyme glycerol-3-phosphate acyltransferase esterifies an acyl-group to the sn-1 position of sn-glycerol 3-phosphate to form 1-acyl-sn-glycerol 3-phosphate (lysophosphatidic acid or LPA). Third, the enzyme 1-acyl-sn-glycerol-3-phosphate acyltransferase converts LPA into phosphatidic acid (PA or 1,2-diacyl-sn-glycerol 3-phosphate) by esterifying an acyl-group to the sn-2 position of the glycerol backbone. PA is then transferred to the inner mitochondrial membrane to continue cardiolipin synthesis. Fourth, magnesium-dependent phosphatidate cytidylyltransferase catalyzes the conversion of PA into CDP-diacylglycerol. Fifth, CDP-diacylglycerol--glycerol-3-phosphate 3-phosphatidyltransferase synthesizes phosphatidylglycerophosphate (PGP). Sixth, phosphatidylglycerophosphatase and protein-tyrosine phosphatase dephosphorylates PGP to form phosphatidylglycerol (PG). Last, cardiolipin synthase catalyzes the synthesis of cardiolipin by transferring a phosphatidyl group from a second CDP-diacylglycerol to PG. It requires a divalent metal cation cofactor.